NAD metabolism in Streptococcus mutans KK23
Subsystem of AGORA2 Streptococcus mutans KK23, a genome-scale metabolic model of Streptococcus mutans KK23, version 2.01. It holds 14 reactions and 17 genes.

reaction | equation | compartment | EC | gene rule | PMID
NADK: NAD Kinase | ATP + NAD+ => ADP + H+ + NADP+ | cytosol | 2.7.1.23 | D818_RS04970 | -
NADK2: NAD kinase (dTTP) | dTTP + NAD+ => dTDP + H+ + NADP+ | cytosol | 2.7.1.23 | D818_RS04970 | -
NMNAT: nicotinamide-nucleotide adenylyltransferase | ATP + H+ + NMN => NAD+ + Diphosphate | cytosol | 2.7.7.1, 2.7.7.18 | D818_RS07750 | -
NMNPH: NMN phosphatase | ADP + H+ + NMN => ATP + N-Ribosylnicotinamide | cytosol | 3.1.3.2 | D818_RS05500 | -
PNP: Purine-Nucleoside Phosphorylase | phosphate + N-Ribosylnicotinamide <=> H+ + Nicotinamide + alpha-D-Ribose 1-phosphate | cytosol | 2.4.2.-, 2.4.2.1 | (D818_RS02080 or D818_RS02100 or D818_RS02090) or (D818_RS02080 or D818_RS02090) or (WP_002308547.1 or WP_002309290.1 or WP_002265569.1) | -
NNAM: nicotinamidase | H2O + Nicotinamide => Nicotinate + Ammonium | cytosol | 3.5.1.19 | D818_RS07885 | -
NAPRT: NAPRTase | H+ + Nicotinate + 5-Phospho-alpha-D-ribose 1-diphosphate => Nicotinate D-ribonucleotide + Diphosphate | cytosol | 2.4.2.11 | D818_RS01960 or WP_002308817.1 | -
NNATr: Nicotinate-Nucleotide Adenylyltransferase | ATP + H+ + Nicotinate D-ribonucleotide => Deamino-NAD+ + Diphosphate | cytosol | 2.7.7.1, 2.7.7.18 | 1257039.3.1484_4.peg | -
NADS1: NAD synthase (nh3) | ATP + Deamino-NAD+ + Ammonium => AMP + H+ + NAD+ + Diphosphate | cytosol | 6.3.1.5, 6.3.5.1 | 1257039.3.387.peg | -
NADS2: NAD Synthase (Glutamine-Hydrolysing) | ATP + Deamino-NAD+ + L-glutamine + H2O => AMP + L-glutamate + H+ + NAD+ + Diphosphate | cytosol | 6.3.5.1 | WP_002309164.1 | -
NNDMBRT: Nicotinate-nucleotide dimethylbenzimidazole phosphoribosyltransferase | 5,6-Dimethylbenzimidazole + Nicotinate D-ribonucleotide => N1-(5-Phospho-alpha-D-ribosyl)-5,6-dimethylbenzimidazole + H+ + Nicotinate | cytosol | 2.4.2.21 | - | -
NP1_r: nucleotide phosphatase | H+ + Nicotinate + alpha-D-Ribose 1-phosphate <=> Nicotinate D-ribonucleoside + phosphate | cytosol | 2.4.2.1 | (D818_RS02080 or D818_RS02100 or D818_RS02090) or (WP_002308547.1 or WP_002309290.1 or WP_002265569.1) | -
NT5C: Nicotinate D-Ribonucleotide Phosphohydrolase | H2O + Nicotinate D-ribonucleotide => Nicotinate D-ribonucleoside + phosphate | cytosol | 3.1.3.-, 3.1.3.5 | D818_RS02170 | -
NPR: NADH peroxidase | Hydrogen peroxide + H+ + NADH => 2 H2O + NAD+ | cytosol | - | D818_RS05375 or D818_RS05375 | -